One subsystem of Nogales2008 - Genome-scale metabolic network of Pseudomonas putida (iJN746) (ankueken/network_reduction_by_balanced_complexes), a genome-scale metabolic model of Pseudomonas putida KT2440: 4 reactions and 1 gene.
The model file names no subsystems; reactions are grouped by the subsystem or pathway that their identifiers have in BiGG, VMH, KEGG or MetaCyc, so a group may be only a fragment of its pathway.

reaction | equation | compartment | EC | gene rule | PMID
HCO3 equilibration reaction | CO2 + H2O → H+ + Bicarbonate | cytosol | 4.2.1.1 | - | -
HCO3 equilibration reaction | H+ + Bicarbonate → CO2 + H2O | cytosol | 4.2.1.1 | - | -
succinate-semialdehyde dehydrogenase (NADP) reversible | H2O + NADP+ + Succinic semialdehyde → 2 H+ + NADPH + Succinate | cytosol | - | PP_0213 | -
succinate-semialdehyde dehydrogenase (NADP) reversible | 2 H+ + NADPH + Succinate → H2O + NADP+ + Succinic semialdehyde | cytosol | - | PP_0213 | -

Subsystem: Butanoate metabolism